Transport, Inner Membrane in Escherichia coli O104 H4 str 2011C 3493 (part 2 of 2)
Subsystem of EMBL GEMs Escherichia coli O104 H4 str 2011C 3493, a genome-scale metabolic model of Escherichia coli O104 H4 str 2011C 3493. It holds 314 reactions and 289 genes.
The model file names no subsystems; reactions are grouped by the subsystem or pathway that their identifiers have in BiGG, VMH, KEGG or MetaCyc, so a group may be only a fragment of its pathway.

- ATP [cytosol] + H2O [cytosol] + L-Isoleucine [periplasm] → ADP [cytosol] + H+ [cytosol] + L-Isoleucine [cytosol] + Phosphate [cytosol]. L-isoleucine transport via ABC system (periplasm), encoded by (YP_006777252.1 and YP_006777253.1 and YP_006777254.1 and YP_006777255.1) or (YP_006777081.1 and YP_006777085.1 and YP_006777086.1 and YP_006777087.1 and YP_006777088.1).
- H+ [periplasm] + L-Isoleucine [periplasm] ⇌ H+ [cytosol] + L-Isoleucine [cytosol]. L-isoleucine reversible transport via proton symport (periplasm), encoded by YP_006780571.1.
- Myo-Inositol [periplasm] + Sodium [periplasm] → Myo-Inositol [cytosol] + Sodium [cytosol]. Na+/myo-inositol symporter (periplasm), encoded by YP_006776761.1.
- H+ [periplasm] + Inosine [periplasm] ⇌ H+ [cytosol] + Inosine [cytosol]. Inosine transport in via proton symport (periplasm), encoded by YP_006777645.1 or YP_006778183.1.
- ATP [cytosol] + H2O [cytosol] + Isethionic acid [periplasm] → ADP [cytosol] + H+ [cytosol] + Isethionic acid [cytosol] + Phosphate [cytosol]. Isethionate transport via ABC system (periplasm), encoded by (YP_006780006.1 and YP_006780008.1 and YP_006780009.1) or (YP_006780600.1 and YP_006780601.1 and YP_006780602.1).
- ATP [cytosol] + H2O [cytosol] + KDO(2)-lipid IV(A) [cytosol] → ADP [cytosol] + H+ [cytosol] + Phosphate [cytosol] + KDO(2)-lipid IV(A) [periplasm]. KDO(2)-lipid IV A transport via ABC system (periplasm), encoded by YP_006780030.1 or YP_006780521.1.
- L-alanine-D-glutamate [periplasm] + H+ [periplasm] → L-alanine-D-glutamate [cytosol] + H+ [cytosol]. L-alanyl-D-glutamate transport in via proton symport (periplasm), encoded by YP_006777020.1 or YP_006779103.1 or YP_006780295.1 or YP_006781293.1.
- L-alanine-L-glutamate [periplasm] + H+ [periplasm] → L-alanine-L-glutamate [cytosol] + H+ [cytosol]. L-alanyl-L-glutamate transport in via proton symport (periplasm), encoded by YP_006777020.1 or YP_006779103.1 or YP_006780295.1 or YP_006781293.1.
- ATP [cytosol] + H2O [cytosol] + L-Leucine [periplasm] → ADP [cytosol] + H+ [cytosol] + L-Leucine [cytosol] + Phosphate [cytosol]. L-leucine transport via ABC system (periplasm), encoded by (YP_006777252.1 and YP_006777253.1 and YP_006777254.1 and YP_006777255.1) or (YP_006777081.1 and YP_006777085.1 and YP_006777086.1 and YP_006777087.1 and YP_006777088.1) or (YP_006777084.1 and YP_006777085.1 and YP_006777086.1 and YP_006777087.1 and YP_006777088.1).
- H+ [periplasm] + L-Leucine [periplasm] ⇌ H+ [cytosol] + L-Leucine [cytosol]. L-leucine reversible transport via proton symport (periplasm), encoded by YP_006780571.1.
- H+ [periplasm] + Lipoate [periplasm] → H+ [cytosol] + Lipoate [cytosol]. Lipoate transport via proton symport (periplasm), no gene assigned.
- H+ [periplasm] + L-Lactate [periplasm] ⇌ H+ [cytosol] + L-Lactate [cytosol]. L-lactate reversible transport via proton symport (periplasm), encoded by YP_006776898.1 or YP_006777547.1 or YP_006780408.1.
- H+ [periplasm] + L-Lyxose [periplasm] → H+ [cytosol] + L-Lyxose [cytosol]. L-Lyxose transport via proton symport (periplasm), encoded by YP_006781511.1.
- 2 H+ [periplasm] + D-Malate [periplasm] → 2 H+ [cytosol] + D-Malate [cytosol]. D-Malate transport via proton symport (2 H) (periplasm), encoded by YP_006776983.1.
- 2 H+ [periplasm] + L-Malate [periplasm] → 2 H+ [cytosol] + L-Malate [cytosol]. Malate transport via proton symport (2 H) (periplasm), encoded by YP_006776983.1.
- 3 H+ [periplasm] + L-Malate [periplasm] → 3 H+ [cytosol] + L-Malate [cytosol]. Malate transport via proton symport (3 H) (periplasm), encoded by YP_006779802.1 or YP_006781246.1 or YP_006781301.1.
- ATP [cytosol] + H2O [cytosol] + Maltose [periplasm] → ADP [cytosol] + H+ [cytosol] + Maltose [cytosol] + Phosphate [cytosol]. Maltose transport via ABC system (periplasm) (EC 3.6.3.19), encoded by YP_006781386.1 and YP_006781388.1 and YP_006781389.1 and YP_006781390.1.
- ATP [cytosol] + H2O [cytosol] + Maltohexaose [periplasm] → ADP [cytosol] + H+ [cytosol] + Maltohexaose [cytosol] + Phosphate [cytosol]. Maltohexaose transport via ABC system (periplasm), encoded by YP_006781386.1 and YP_006781388.1 and YP_006781389.1 and YP_006781390.1.
- ATP [cytosol] + H2O [cytosol] + Maltopentaose [periplasm] → ADP [cytosol] + H+ [cytosol] + Maltopentaose [cytosol] + Phosphate [cytosol]. Maltopentaose transport via ABC system (periplasm), encoded by YP_006781386.1 and YP_006781388.1 and YP_006781389.1 and YP_006781390.1.
- ATP [cytosol] + H2O [cytosol] + Maltotriose [periplasm] → ADP [cytosol] + H+ [cytosol] + Maltotriose [cytosol] + Phosphate [cytosol]. Maltotriose transport via ABC system (periplasm) (EC 3.6.3), encoded by YP_006781386.1 and YP_006781388.1 and YP_006781389.1 and YP_006781390.1.
- ATP [cytosol] + H2O [cytosol] + Maltotetraose [periplasm] → ADP [cytosol] + H+ [cytosol] + Maltotetraose [cytosol] + Phosphate [cytosol]. Maltotetraose transport via ABC system (periplasm) (EC 3.6.3), encoded by YP_006781386.1 and YP_006781388.1 and YP_006781389.1 and YP_006781390.1.
- 2 Phosphate [cytosol] + D-Mannose 6-phosphate [periplasm] → D-Mannose 6-phosphate [cytosol] + 2 Phosphate [periplasm]. Mannose-6-phosphate transport via phosphate antiport (periplasm), encoded by YP_006776775.1.
- Phosphoenolpyruvate [cytosol] + 2(alpha-D-Mannosyl)-D-glycerate [periplasm] → 2(alpha-D-Mannosyl-6-phosphate)-D-glycerate [cytosol] + Pyruvate [cytosol]. 2-O-alpha-mannosyl-D-glycerate transport via PEP:Pyr PTS (periplasm), encoded by YP_006778172.1 and YP_006778173.1 and YP_006780272.1.
- Phosphoenolpyruvate [cytosol] + D-Mannose [periplasm] → D-Mannose 6-phosphate [cytosol] + Pyruvate [cytosol]. D-mannose transport via PEP:Pyr PTS (periplasm), encoded by YP_006778172.1 and YP_006778173.1 and YP_006778866.1 and YP_006778867.1 and YP_006778868.1.
- Methanol [periplasm] ⇌ Methanol [cytosol]. Methanol reversible transport via diffusion (periplasm), spontaneous (no gene).
- ATP [cytosol] + H2O [cytosol] + L-Methionine [periplasm] → ADP [cytosol] + H+ [cytosol] + L-Methionine [cytosol] + Phosphate [cytosol]. L-methionine transport via ABC system (periplasm), encoded by (YP_006777078.1 and YP_006780777.1) or (YP_006780776.1 and YP_006780777.1 and YP_006780778.1) or (YP_006777252.1 and YP_006777253.1 and YP_006777254.1 and YP_006777255.1).
- ATP [cytosol] + H2O [cytosol] + L-Methionine Sulfoxide [periplasm] → ADP [cytosol] + H+ [cytosol] + L-Methionine Sulfoxide [cytosol] + Phosphate [cytosol]. L-methionine S-oxide transport via ABC system (periplasm), no gene assigned.
- ATP [cytosol] + H2O [cytosol] + L-methionine-R-sulfoxide [periplasm] → ADP [cytosol] + H+ [cytosol] + L-methionine-R-sulfoxide [cytosol] + Phosphate [cytosol]. L-methionine R-oxide transport via ABC system (periplasm), no gene assigned.
- Phosphoenolpyruvate [cytosol] + D-Mannitol [periplasm] → D-Mannitol 1-phosphate [cytosol] + Pyruvate [cytosol]. Mannitol transport via PEP:Pyr PTS (periplasm), encoded by (YP_006777677.1 and YP_006778173.1) or (YP_006776905.1 and YP_006778172.1 and YP_006778173.1).
- H+ [periplasm] + Mn2+ [periplasm] → H+ [cytosol] + Mn2+ [cytosol]. Manganese (Mn+2) transport in via proton symport (periplasm), encoded by YP_006778191.1.
- ATP [cytosol] + H2O [cytosol] + Methanesulfonate [periplasm] → ADP [cytosol] + H+ [cytosol] + Methanesulfonate [cytosol] + Phosphate [cytosol]. Methanesulfonate transport via ABC system (periplasm), encoded by YP_006780006.1 and YP_006780008.1 and YP_006780009.1.
- H+ [periplasm] + Nicotinate [periplasm] → H+ [cytosol] + Nicotinate [cytosol]. Nicotinic acid transport via proton symport  periplasm, no gene assigned.
- NMN [periplasm] → NMN [cytosol]. NMN permease (periplasm), encoded by YP_006780257.1.
- H+ [periplasm] + Nitrate [periplasm] → H+ [cytosol] + Nitrate [cytosol]. Nitrate transport in via proton symport (periplasm), encoded by YP_006780490.1.
- 2 H+ [periplasm] + Oxaloacetate [periplasm] → 2 H+ [cytosol] + Oxaloacetate [cytosol]. Oxaloacetate transport via proton symport 2 H  periplasm, encoded by YP_006776983.1 or YP_006780131.1.
- 2 H+ [periplasm] + Orotate [periplasm] → 2 H+ [cytosol] + Orotate [cytosol]. Orotate transport via proton symport (2 H) (periplasm), encoded by YP_006776983.1.
- ATP [cytosol] + H2O [cytosol] + 1,2-didodecanoyl-sn-glycerol 3-phosphate [cytosol] → ADP [cytosol] + H+ [cytosol] + Phosphate [cytosol] + 1,2-didodecanoyl-sn-glycerol 3-phosphate [periplasm]. Phosphatidate transport via ABC system (n-C12:0, periplasm), encoded by YP_006780030.1 or YP_006780521.1.
- ATP [cytosol] + H2O [cytosol] + 1,2-ditetradecanoyl-sn-glycerol 3-phosphate [cytosol] → ADP [cytosol] + H+ [cytosol] + Phosphate [cytosol] + 1,2-ditetradecanoyl-sn-glycerol 3-phosphate [periplasm]. Phosphatidate transport via ABC system (n-C14:0, periplasm), encoded by YP_006780030.1 or YP_006780521.1.
- ATP [cytosol] + H2O [cytosol] + 1,2-ditetradec-7-enoyl-sn-glycerol 3-phosphate [cytosol] → ADP [cytosol] + H+ [cytosol] + Phosphate [cytosol] + 1,2-ditetradec-7-enoyl-sn-glycerol 3-phosphate [periplasm]. Phosphatidate transport via ABC system (n-C14:1, periplasm), encoded by YP_006780030.1 or YP_006780521.1.
- ATP [cytosol] + H2O [cytosol] + 1,2-dihexadecanoyl-sn-glycerol 3-phosphate [cytosol] → ADP [cytosol] + H+ [cytosol] + Phosphate [cytosol] + 1,2-dihexadecanoyl-sn-glycerol 3-phosphate [periplasm]. Phosphatidate transport via ABC system (n-C16:0, periplasm), encoded by YP_006780030.1 or YP_006780521.1.
- ATP [cytosol] + H2O [cytosol] + 1,2-dihexadec-9-enoyl-sn-glycerol 3-phosphate [cytosol] → ADP [cytosol] + H+ [cytosol] + Phosphate [cytosol] + 1,2-dihexadec-9-enoyl-sn-glycerol 3-phosphate [periplasm]. Phosphatidate transport via ABC system (n-C16:1, periplasm), encoded by YP_006780030.1 or YP_006780521.1.
- ATP [cytosol] + H2O [cytosol] + 1,2-dioctadecanoyl-sn-glycerol 3-phosphate [cytosol] → ADP [cytosol] + H+ [cytosol] + Phosphate [cytosol] + 1,2-dioctadecanoyl-sn-glycerol 3-phosphate [periplasm]. Phosphatidate transport via ABC system (n-C18:0, periplasm), encoded by YP_006780030.1 or YP_006780521.1.
- ATP [cytosol] + H2O [cytosol] + 1,2-dioctadec-11-enoyl-sn-glycerol 3-phosphate [cytosol] → ADP [cytosol] + H+ [cytosol] + Phosphate [cytosol] + 1,2-dioctadec-11-enoyl-sn-glycerol 3-phosphate [periplasm]. Phosphatidate transport via ABC system (n-C18:1, periplasm), encoded by YP_006780030.1 or YP_006780521.1.
- Sodium [periplasm] + Phenylacetic acid [periplasm] ⇌ Sodium [cytosol] + Phenylacetic acid [cytosol]. Phenylacetic acid transport via sodium symport MSF, no gene assigned.
- ATP [cytosol] + H2O [cytosol] + Phosphatidylethanolamine (didodecanoyl, n-C12:0) [cytosol] → ADP [cytosol] + H+ [cytosol] + Phosphate [cytosol] + Phosphatidylethanolamine (didodecanoyl, n-C12:0) [periplasm]. Phosphatidylethanolamine transport via ABC system (n-C12:0, periplasm), encoded by YP_006780030.1 or YP_006780521.1.
- ATP [cytosol] + H2O [cytosol] + Phosphatidylethanolamine (ditetradecanoyl, n-C14:0) [cytosol] → ADP [cytosol] + H+ [cytosol] + Phosphate [cytosol] + Phosphatidylethanolamine (ditetradecanoyl, n-C14:0) [periplasm]. Phosphatidylethanolamine transport via ABC system (n-C14:0, periplasm), encoded by YP_006780030.1 or YP_006780521.1.
- ATP [cytosol] + H2O [cytosol] + Phosphatidylethanolamine (ditetradec-7-enoyl, n-C14:1) [cytosol] → ADP [cytosol] + H+ [cytosol] + Phosphate [cytosol] + Phosphatidylethanolamine (ditetradec-7-enoyl, n-C14:1) [periplasm]. Phosphatidylethanolamine transport via ABC system (n-C14:1, periplasm), encoded by YP_006780030.1 or YP_006780521.1.
- ATP [cytosol] + H2O [cytosol] + Phosphatidylethanolamine (dihexadecanoyl, n-C16:0) [cytosol] → ADP [cytosol] + H+ [cytosol] + Phosphate [cytosol] + Phosphatidylethanolamine (dihexadecanoyl, n-C16:0) [periplasm]. Phosphatidylethanolamine transport via ABC system (n-C16:0, periplasm), encoded by YP_006780030.1 or YP_006780521.1.
- ATP [cytosol] + H2O [cytosol] + Phosphatidylethanolamine (dihexadec-9enoyl, n-C16:1) [cytosol] → ADP [cytosol] + H+ [cytosol] + Phosphate [cytosol] + Phosphatidylethanolamine (dihexadec-9enoyl, n-C16:1) [periplasm]. Phosphatidylethanolamine transport via ABC system (n-C16:1, periplasm), encoded by YP_006780030.1 or YP_006780521.1.
- ATP [cytosol] + H2O [cytosol] + Phosphatidylethanolamine (dioctadecanoyl, n-C18:0) [cytosol] → ADP [cytosol] + H+ [cytosol] + Phosphate [cytosol] + Phosphatidylethanolamine (dioctadecanoyl, n-C18:0) [periplasm]. Phosphatidylethanolamine transport via ABC system (n-C18:0, periplasm), encoded by YP_006780030.1 or YP_006780521.1.
- ATP [cytosol] + H2O [cytosol] + Phosphatidylethanolamine (dioctadec-11-enoyl, n-C18:1) [cytosol] → ADP [cytosol] + H+ [cytosol] + Phosphate [cytosol] + Phosphatidylethanolamine (dioctadec-11-enoyl, n-C18:1) [periplasm]. Phosphatidylethanolamine transport via ABC system (n-C18:1, periplasm), encoded by YP_006780030.1 or YP_006780521.1.
- ATP [cytosol] + H2O [cytosol] + Phosphatidylglycerol (didodecanoyl, n-C12:0) [cytosol] → ADP [cytosol] + H+ [cytosol] + Phosphate [cytosol] + Phosphatidylglycerol (didodecanoyl, n-C12:0) [periplasm]. Phosphatidylglycerol transport via ABC system (n-C12:0, periplasm), encoded by YP_006780030.1 or YP_006780521.1.
- ATP [cytosol] + H2O [cytosol] + Phosphatidylglycerol (ditetradecanoyl, n-C14:0) [cytosol] → ADP [cytosol] + H+ [cytosol] + Phosphate [cytosol] + Phosphatidylglycerol (ditetradecanoyl, n-C14:0) [periplasm]. Phosphatidylglycerol transport via ABC system (n-C14:0, periplasm), encoded by YP_006780030.1 or YP_006780521.1.
- ATP [cytosol] + H2O [cytosol] + Phosphatidylglycerol (ditetradec-7-enoyl, n-C14:1) [cytosol] → ADP [cytosol] + H+ [cytosol] + Phosphate [cytosol] + Phosphatidylglycerol (ditetradec-7-enoyl, n-C14:1) [periplasm]. Phosphatidylglycerol transport via ABC system (n-C14:1, periplasm), encoded by YP_006780030.1 or YP_006780521.1.
- ATP [cytosol] + H2O [cytosol] + Phosphatidylglycerol (dihexadecanoyl, n-C16:0) [cytosol] → ADP [cytosol] + H+ [cytosol] + Phosphate [cytosol] + Phosphatidylglycerol (dihexadecanoyl, n-C16:0) [periplasm]. Phosphatidylglycerol transport via ABC system (n-C16:0, periplasm), encoded by YP_006780030.1 or YP_006780521.1.
- ATP [cytosol] + H2O [cytosol] + Phosphatidylglycerol (dihexadec-9-enoyl, n-C16:1) [cytosol] → ADP [cytosol] + H+ [cytosol] + Phosphate [cytosol] + Phosphatidylglycerol (dihexadec-9-enoyl, n-C16:1) [periplasm]. Phosphatidylglycerol transport via ABC system (n-C16:1, periplasm), encoded by YP_006780030.1 or YP_006780521.1.
- ATP [cytosol] + H2O [cytosol] + Phosphatidylglycerol (dioctadecanoyl, n-C18:0) [cytosol] → ADP [cytosol] + H+ [cytosol] + Phosphate [cytosol] + Phosphatidylglycerol (dioctadecanoyl, n-C18:0) [periplasm]. Phosphatidylglycerol transport via ABC system (n-C18:0, periplasm), encoded by YP_006780030.1 or YP_006780521.1.
- ATP [cytosol] + H2O [cytosol] + Phosphatidylglycerol (dioctadec-11-enoyl, n-C18:1) [cytosol] → ADP [cytosol] + H+ [cytosol] + Phosphate [cytosol] + Phosphatidylglycerol (dioctadec-11-enoyl, n-C18:1) [periplasm]. Phosphatidylglycerol transport via ABC system (n-C18:1, periplasm), encoded by YP_006780030.1 or YP_006780521.1.
- ATP [cytosol] + H2O [cytosol] + Phosphatidylglycerophosphate (didodecanoyl, n-C12:0) [cytosol] → ADP [cytosol] + H+ [cytosol] + Phosphate [cytosol] + Phosphatidylglycerophosphate (didodecanoyl, n-C12:0) [periplasm]. Phosphatidylglycerophosphate transport via ABC system (n-C12:0, periplasm), encoded by YP_006780030.1 or YP_006780521.1.
- ATP [cytosol] + H2O [cytosol] + Phosphatidylglycerophosphate (ditetradecanoyl, n-C14:0) [cytosol] → ADP [cytosol] + H+ [cytosol] + Phosphate [cytosol] + Phosphatidylglycerophosphate (ditetradecanoyl, n-C14:0) [periplasm]. Phosphatidylglycerophosphate transport via ABC system (n-C14:0, periplasm), encoded by YP_006780030.1 or YP_006780521.1.
- ATP [cytosol] + H2O [cytosol] + Phosphatidylglycerophosphate (ditetradec-7-enoyl, n-C14:1) [cytosol] → ADP [cytosol] + H+ [cytosol] + Phosphate [cytosol] + Phosphatidylglycerophosphate (ditetradec-7-enoyl, n-C14:1) [periplasm]. Phosphatidylglycerophosphate transport via ABC system (n-C14:1, periplasm), encoded by YP_006780030.1 or YP_006780521.1.
- ATP [cytosol] + H2O [cytosol] + Phosphatidylglycerophosphate (dihexadecanoyl, n-C16:0) [cytosol] → ADP [cytosol] + H+ [cytosol] + Phosphate [cytosol] + Phosphatidylglycerophosphate (dihexadecanoyl, n-C16:0) [periplasm]. Phosphatidylglycerophosphate transport via ABC system (n-C16:0, periplasm), encoded by YP_006780030.1 or YP_006780521.1.
- ATP [cytosol] + H2O [cytosol] + Phosphatidylglycerophosphate (dihexadec-9-enoyl, n-C16:1) [cytosol] → ADP [cytosol] + H+ [cytosol] + Phosphate [cytosol] + Phosphatidylglycerophosphate (dihexadec-9-enoyl, n-C16:1) [periplasm]. Phosphatidylglycerophosphate transport via ABC system (n-C16:1, periplasm), encoded by YP_006780030.1 or YP_006780521.1.
- ATP [cytosol] + H2O [cytosol] + Phosphatidylglycerophosphate (dioctadecanoyl, n-C18:0) [cytosol] → ADP [cytosol] + H+ [cytosol] + Phosphate [cytosol] + Phosphatidylglycerophosphate (dioctadecanoyl, n-C18:0) [periplasm]. Phosphatidylglycerophosphate transport via ABC system (n-C18:0, periplasm), encoded by YP_006780030.1 or YP_006780521.1.
- ATP [cytosol] + H2O [cytosol] + Phosphatidylglycerophosphate (dioctadec-11-enoyl, n-C18:1) [cytosol] → ADP [cytosol] + H+ [cytosol] + Phosphate [cytosol] + Phosphatidylglycerophosphate (dioctadec-11-enoyl, n-C18:1) [periplasm]. Phosphatidylglycerophosphate transport via ABC system (n-C18:1, periplasm), encoded by YP_006780030.1 or YP_006780521.1.
- H+ [periplasm] + L-Phenylalanine [periplasm] ⇌ H+ [cytosol] + L-Phenylalanine [cytosol]. L-phenylalanine reversible transport via proton symport (periplasm), encoded by YP_006777068.1 or YP_006779315.1 or YP_006780419.1 or YP_006780865.1.
- Sodium [periplasm] + (R)-Pantothenate [periplasm] → Sodium [cytosol] + (R)-Pantothenate [cytosol]. Pantothenate sodium symporter (periplasm), encoded by YP_006777265.1.
- Propanal [cytosol] ⇌ Propanal [periplasm]. Propanal transport via channel (periplasm), no gene assigned.
- Sodium [periplasm] + Propionate (n-C3:0) [periplasm] → Sodium [cytosol] + Propionate (n-C3:0) [cytosol]. Na+/Propionate symporter (periplasm), encoded by YP_006779855.1.
- H+ [periplasm] + Phenylpropanoate [periplasm] ⇌ H+ [cytosol] + Phenylpropanoate [cytosol]. 3-phenylpropionate transport via proton symport, reversible (periplasm), encoded by YP_006778055.1.
- ATP [cytosol] + H2O [cytosol] + L-Proline [periplasm] → ADP [cytosol] + H+ [cytosol] + Phosphate [cytosol] + L-Proline [cytosol]. L-proline transport via ABC system (periplasm), encoded by (YP_006777943.1 and YP_006777944.1 and YP_006777945.1) or (YP_006777252.1 and YP_006777253.1 and YP_006777254.1 and YP_006777255.1).
- H+ [periplasm] + L-Proline [periplasm] ⇌ H+ [cytosol] + L-Proline [cytosol]. L-proline reversible transport via proton symport (periplasm), encoded by YP_006780570.1 or YP_006781313.1.
- ATP [cytosol] + H2O [cytosol] + L-Prolinylglycine [periplasm] → ADP [cytosol] + H+ [cytosol] + Phosphate [cytosol] + L-Prolinylglycine [cytosol]. L-Prolinylglycine (Pro-Gly) transport via ABC system (periplasm), encoded by (YP_006776966.1 and YP_006776967.1 and YP_006776968.1 and YP_006776969.1 and YP_006776970.1) or (YP_006778415.1 and YP_006779458.1 and YP_006779460.1 and YP_006779462.1 and YP_006781326.1).
- Sodium [periplasm] + L-Proline [periplasm] → Sodium [cytosol] + L-Proline [cytosol]. Na+/Proline-L symporter (periplasm), encoded by YP_006779855.1.
- H+ [periplasm] + Psicoselysine [periplasm] → H+ [cytosol] + Psicoselysine [cytosol]. Psicoselysine transport via proton symport (periplasm), encoded by YP_006777173.1.
- ATP [cytosol] + H2O [cytosol] + Putrescine [periplasm] → ADP [cytosol] + H+ [cytosol] + Phosphate [cytosol] + Putrescine [cytosol]. Putrescine transport via ABC system (periplasm) (EC 3.6.3.31), encoded by (YP_006777323.1 and YP_006780086.1 and YP_006780087.1 and YP_006780089.1) or (YP_006779344.1 and YP_006779345.1 and YP_006779346.1 and YP_006779347.1) or (YP_006779665.1 and YP_006779666.1 and YP_006779667.1 and YP_006779668.1) or (YP_006780086.1 and YP_006780087.1 and YP_006780088.1 and YP_006780089.1).
- Ornithine [cytosol] + Putrescine [periplasm] ⇌ Putrescine [cytosol] + Ornithine [periplasm]. Putrescine/ornithine antiporter (periplasm), encoded by YP_006780312.1.
- Ornithine [cytosol] + L-Arginine [periplasm] ⇌ L-Arginine [cytosol] + Ornithine [periplasm]. Arginine/ornithine antiporter (periplasm), encoded by YP_006779133.1.
- Agmatine [cytosol] + L-Arginine [periplasm] ⇌ L-Arginine [cytosol] + Agmatine [periplasm]. Arginine/agmatine antiport (periplasm), encoded by YP_006781243.1 or YP_006781309.1.
- L-Arginine [cytosol] + H+ [periplasm] → H+ [cytosol] + L-Arginine [periplasm]. L-arginine transport out via proton antiport (cytoplasm to periplasm), encoded by YP_006777691.1.
- ATP [cytosol] + H2O [cytosol] + L-Arginine [periplasm] → ADP [cytosol] + L-Arginine [cytosol] + H+ [cytosol] + Phosphate [cytosol]. L-arginine transport via ABC system (periplasm) (EC 3.6.3.21), encoded by (YP_006777252.1 and YP_006777253.1 and YP_006777254.1 and YP_006777255.1) or (YP_006778296.1 and YP_006778298.1 and YP_006778299.1 and YP_006778300.1) or (YP_006780079.1 and YP_006780080.1 and YP_006780081.1 and YP_006780082.1 and YP_006780083.1).
- ATP [cytosol] + H2O [cytosol] + Ornithine [periplasm] → ADP [cytosol] + H+ [cytosol] + Ornithine [cytosol] + Phosphate [cytosol]. Ornithine transport via ABC system (periplasm) (EC 3.6.3.21), encoded by YP_006778296.1 and YP_006778298.1 and YP_006778299.1 and YP_006778300.1.
- H+ [periplasm] + Putrescine [periplasm] → H+ [cytosol] + Putrescine [cytosol]. Putrescine transport in via proton symport, encoded by YP_006779456.1 or YP_006780312.1.
- Pyridoxamine [periplasm] → Pyridoxamine [cytosol]. Pyridoxamine import, no gene assigned.
- Pyridoxine [periplasm] → Pyridoxine [cytosol]. Pyridoxine import, no gene assigned.
- Pyridoxal [periplasm] → Pyridoxal [cytosol]. Pyridoxal import, no gene assigned.
- ATP [cytosol] + H2O [cytosol] + D-Ribose [periplasm] → ADP [cytosol] + H+ [cytosol] + Phosphate [cytosol] + D-Ribose [cytosol]. D-ribose transport via ABC system (periplasm) (EC 3.6.3.17), encoded by YP_006780640.1 or (YP_006781153.1 and YP_006781154.1 and YP_006781155.1 and YP_006781156.1) or (YP_006781659.1 and YP_006781660.1 and YP_006781661.1 and YP_006781662.1).
- H+ [periplasm] + L-Rhamnose [periplasm] → H+ [cytosol] + L-Rhamnose [cytosol]. L-rhamnose transport via proton symport (periplasm), encoded by YP_006781511.1.
- ATP [cytosol] + H2O [cytosol] + Salmochelin-S4 [cytosol] → ADP [cytosol] + H+ [cytosol] + Phosphate [cytosol] + Salmochelin-S4 [periplasm]. Salmochelin S4 transport via ABC system periplasm, encoded by YP_006780479.1.
- Salmochelin-SX [periplasm] ⇌ Salmochelin-SX [cytosol]. Salmochelin SX facilitated transport periplasm, no gene assigned.
- Phosphoenolpyruvate [cytosol] + D-Sorbitol [periplasm] → Pyruvate [cytosol] + D-Sorbitol 6-phosphate [cytosol]. D-sorbitol transport via PEP:Pyr PTS (periplasm), encoded by YP_006777923.1 and YP_006777924.1 and YP_006777925.1 and YP_006778172.1 and YP_006778173.1.
- H+ [periplasm] + L-Serine [periplasm] ⇌ H+ [cytosol] + L-Serine [cytosol]. L-serine reversible transport via proton symport (periplasm), encoded by YP_006777402.1 or YP_006777773.1 or YP_006777819.1.
- Sodium [periplasm] + L-Serine [periplasm] → Sodium [cytosol] + L-Serine [cytosol]. L-serine via sodium symport (periplasm), encoded by YP_006777432.1.
- H+ [periplasm] + Shikimate [periplasm] → H+ [cytosol] + Shikimate [cytosol]. Shikimate transport in via proton symport (periplasm), encoded by YP_006778629.1 or YP_006779235.1 or YP_006779829.1 or YP_006781541.1.
- Phosphoenolpyruvate [cytosol] + Sucrose [periplasm] → Pyruvate [cytosol] + Sucrose 6-phosphate [cytosol]. Sucrose transport via PEP:Pyr  (periplasm), encoded by YP_006778160.1 and YP_006778171.1 and YP_006778172.1 and YP_006778173.1.
- ATP [cytosol] + H2O [cytosol] + Sulfoacetate [periplasm] → ADP [cytosol] + H+ [cytosol] + Phosphate [cytosol] + Sulfoacetate [cytosol]. Sulfoacetate transport via ABC system (periplasm), encoded by YP_006780006.1 and YP_006780008.1 and YP_006780009.1.
- Phosphoenolpyruvate [cytosol] + D-Tagatose [periplasm] → Pyruvate [cytosol] + D-Tagatose-1-phosphate [cytosol]. D Tagatose transport via PEPPyr PTS periplasm, no gene assigned.
- 3 H+ [periplasm] + D-tartrate [periplasm] → 3 H+ [cytosol] + D-tartrate [cytosol]. D-tartrate transport via proton symport (3 H) (periplasm), encoded by YP_006781301.1.
- ATP [cytosol] + H2O [cytosol] + Taurine [periplasm] → ADP [cytosol] + H+ [cytosol] + Phosphate [cytosol] + Taurine [cytosol]. Taurine transport via ABC system (periplasm) (EC 3.6.3.36), encoded by YP_006780600.1 and YP_006780601.1 and YP_006780602.1.
- ATP [cytosol] + H2O [cytosol] + Thiamin [periplasm] → ADP [cytosol] + H+ [cytosol] + Phosphate [cytosol] + Thiamin [cytosol]. Thiamine transport via ABC system (periplasm), encoded by YP_006780907.1 and YP_006780908.1 and YP_006780909.1.
- H+ [periplasm] + Thymidine [periplasm] ⇌ H+ [cytosol] + Thymidine [cytosol]. Thymidine transport in via proton symport (periplasm), encoded by YP_006777645.1 or YP_006778183.1 or YP_006778190.1.
- Thymine [cytosol] + H+ [periplasm] → H+ [cytosol] + Thymine [periplasm]. Thymine transport out via proton antiport (periplasm), no gene assigned.
- Phosphoenolpyruvate [cytosol] + Trehalose [periplasm] → Pyruvate [cytosol] + Alpha,alpha'-Trehalose 6-phosphate [cytosol]. Trehalose transport via PEP:Pyr PTS (periplasm) (EC 2.7.1.69), encoded by YP_006776757.1 or (YP_006778171.1 and YP_006778172.1 and YP_006778173.1 and YP_006781144.1).
- H+ [periplasm] + L-Tryptophan [periplasm] ⇌ H+ [cytosol] + L-Tryptophan [cytosol]. L-tryptophan reversible transport via proton symport (periplasm), encoded by YP_006777356.1 or YP_006779315.1 or YP_006780865.1 or YP_006781704.1.
- H+ [periplasm] + L-Tyrosine [periplasm] ⇌ H+ [cytosol] + L-Tyrosine [cytosol]. L-tyrosine reversible transport via proton symport (periplasm), encoded by YP_006777068.1 or YP_006778712.1 or YP_006779315.1 or YP_006780419.1 or YP_006780865.1.
- H+ [periplasm] + 4-Hydroxybenzoate [periplasm] ⇌ 4-Hydroxybenzoate [cytosol] + H+ [cytosol]. UHBZ1t LPAREN pp RPAREN, encoded by YP_006779143.1.
- H+ [periplasm] + Uracil [periplasm] → H+ [cytosol] + Uracil [cytosol]. Uracil transport in via proton symport (periplasm), encoded by YP_006778095.1 or YP_006779865.1.
- Urea [periplasm] ⇌ Urea [cytosol]. Urea transport via facilitate diffusion (periplasm), encoded by YP_006781492.1.
- H+ [periplasm] + Uridine [periplasm] ⇌ H+ [cytosol] + Uridine [cytosol]. Uridine transport in via proton symport (periplasm), encoded by YP_006777645.1 or YP_006778183.1 or YP_006778190.1.
- ATP [cytosol] + H2O [cytosol] + L-Valine [periplasm] → ADP [cytosol] + H+ [cytosol] + Phosphate [cytosol] + L-Valine [cytosol]. L-valine transport via ABC system (periplasm), encoded by (YP_006777252.1 and YP_006777253.1 and YP_006777254.1 and YP_006777255.1) or (YP_006777081.1 and YP_006777085.1 and YP_006777086.1 and YP_006777087.1 and YP_006777088.1).
- H+ [periplasm] + L-Valine [periplasm] ⇌ H+ [cytosol] + L-Valine [cytosol]. L-valine reversible transport via proton symport (periplasm), encoded by YP_006780571.1 or (YP_006777940.1 and YP_006777941.1).
- H+ [periplasm] + Xanthine [periplasm] → H+ [cytosol] + Xanthine [cytosol]. Xanthine transport in via proton symport (periplasm), encoded by YP_006776850.1 or YP_006777731.1.
- H+ [periplasm] + Xanthosine [periplasm] ⇌ H+ [cytosol] + Xanthosine [cytosol]. Xanthosine transport via proton symport (periplasm), encoded by YP_006778183.1.
- ATP [cytosol] + H2O [cytosol] + D-Xylose [periplasm] → ADP [cytosol] + H+ [cytosol] + Phosphate [cytosol] + D-Xylose [cytosol]. D-xylose transport via ABC system (periplasm), encoded by YP_006776938.1 and YP_006776939.1 and YP_006776940.1.
- H+ [periplasm] + D-Xylose [periplasm] → H+ [cytosol] + D-Xylose [cytosol]. D-xylose transport in via proton symport (periplasm), encoded by YP_006781391.1 or YP_006781542.1.
- H+ [periplasm] + L-Xylulose [periplasm] → H+ [cytosol] + L-Xylulose [cytosol]. L-xylulose transport in via proton symport (periplasm), encoded by YP_006776927.1 and YP_006776928.1 and YP_006776929.1.
- ATP [cytosol] + H2O [cytosol] + L-Arabinose [periplasm] → ADP [cytosol] + L-Arabinose [cytosol] + H+ [cytosol] + Phosphate [cytosol]. L-arabinose transport via ABC system (periplasm) (EC 3.6.3.17), encoded by YP_006778718.1 and YP_006778719.1 and YP_006778720.1.
- L-Arabinose [periplasm] + H+ [periplasm] ⇌ L-Arabinose [cytosol] + H+ [cytosol]. L-arabinose transport via proton symport (periplasm), encoded by YP_006777777.1 or YP_006778912.1.
- L-Arabinose [cytosol] + H+ [periplasm] → H+ [cytosol] + L-Arabinose [periplasm]. L-arabinose transport via proton antiport (periplasm), encoded by YP_006779080.1 or YP_006779257.1.
- 1,5-Diaminopentane [cytosol] + H+ [periplasm] + L-Lysine [periplasm] → H+ [cytosol] + L-Lysine [cytosol] + 1,5-Diaminopentane [periplasm]. Lysine/Cadaverine antiporter (periplasm), encoded by YP_006781243.1 or YP_006781291.1.
- L-Lysine [cytosol] + H+ [periplasm] → H+ [cytosol] + L-Lysine [periplasm]. L-lysine transport out via proton antiport (cytoplasm to periplasm), encoded by YP_006777691.1 or YP_006778887.1.
- ATP [cytosol] + H2O [cytosol] + L-Lysine [periplasm] → ADP [cytosol] + H+ [cytosol] + L-Lysine [cytosol] + Phosphate [cytosol]. L-lysine transport via ABC system (periplasm) (EC 3.6.3.21), encoded by YP_006778296.1 and YP_006778298.1 and YP_006778299.1 and YP_006778300.1.
- H+ [periplasm] + L-Lysine [periplasm] → H+ [cytosol] + L-Lysine [cytosol]. L-lysine transport in via proton symport (periplasm), encoded by YP_006778438.1.
- ATP [cytosol] + H2O [cytosol] + D-Carnitine [periplasm] → ADP [cytosol] + D-Carnitine [cytosol] + H+ [cytosol] + Phosphate [cytosol]. D-carnitine transport via ABC system (periplasm), encoded by YP_006777943.1 and YP_006777944.1 and YP_006777945.1.
- D-Carnitine [periplasm] + H+ [periplasm] ⇌ D-Carnitine [cytosol] + H+ [cytosol]. D-carnitine outward transport (H+ antiport), encoded by YP_006781313.1.
- D-Carnitine [cytosol] + L-Carnitine [periplasm] → L-Carnitine [cytosol] + D-Carnitine [periplasm]. L-carnitine/D-carnitine antiporter (periplasm), encoded by YP_006780933.1.
- ATP [cytosol] + L-Cysteine [cytosol] + H2O [cytosol] → ADP [cytosol] + H+ [cytosol] + Phosphate [cytosol] + L-Cysteine [periplasm]. L-cysteine export via ABC system (cytoplasm to periplasm) (EC 3.6.3.21), encoded by YP_006780057.1 and YP_006780058.1.
- ATP [cytosol] + H2O [cytosol] + L-Cysteine [periplasm] → ADP [cytosol] + L-Cysteine [cytosol] + H+ [cytosol] + Phosphate [cytosol]. L-cysteine uptake via ABC system (periplasm) (EC 3.6.3.21), encoded by YP_006778701.1 and YP_006778703.1 and YP_006778704.1.
- L-Cysteine [cytosol] → L-Cysteine [periplasm]. L-cysteine export via facilitated transport, encoded by YP_006778010.1 or YP_006778663.1 or YP_006779246.1.
- ATP [cytosol] + H2O [cytosol] + D Arabinose [periplasm] → ADP [cytosol] + H+ [cytosol] + Phosphate [cytosol] + D Arabinose [cytosol]. D-arabinose transport via ABC system (periplasm), encoded by (YP_006777130.1 and YP_006778718.1 and YP_006778720.1) or (YP_006778718.1 and YP_006778719.1 and YP_006778720.1).
- H+ [periplasm] + D Arabinose [cytosol] → H+ [cytosol] + D Arabinose [periplasm]. D-arabinose transport via proton antiport (periplasm), encoded by YP_006779257.1 or YP_006780895.1.
- H+ [periplasm] + D Arabinose [periplasm] → H+ [cytosol] + D Arabinose [cytosol]. D-arabinose transport via proton symport (periplasm), encoded by YP_006777777.1 or YP_006778912.1 or YP_006781126.1.
- Formate [periplasm] + H+ [periplasm] → Formate [cytosol] + H+ [cytosol]. Formate transport via proton symport (uptake only, periplasm), encoded by YP_006778100.1 or YP_006780040.1.
- Formate [cytosol] → Formate [periplasm]. Formate transport via diffusion (cytoplasm to periplasm), encoded by YP_006778100.1 or YP_006780040.1.
- Formate [cytosol] + Oxalate [periplasm] ⇌ Oxalate [cytosol] + Formate [periplasm]. Oxalate:Formate antiporter (periplasm), encoded by YP_006776959.1.
- ATP [cytosol] + Reduced glutathione [cytosol] + H2O [cytosol] → ADP [cytosol] + H+ [cytosol] + Phosphate [cytosol] + Reduced glutathione [periplasm]. Glutathione export via ABC system (cytoplasm to periplasm), encoded by YP_006780520.1 or (YP_006780057.1 and YP_006780058.1).
- ATP [cytosol] + H2O [cytosol] + Reduced glutathione [periplasm] → ADP [cytosol] + Reduced glutathione [cytosol] + H+ [cytosol] + Phosphate [cytosol]. Reduced glutathione via ABC system (periplasm), encoded by YP_006780111.1 and YP_006780112.1 and YP_006780113.1 and YP_006780114.1.
- H+ [cytosol] + Indole [cytosol] → H+ [periplasm] + Indole [periplasm]. Indole transport via proton symport, irreversible (periplasm), encoded by YP_006776999.1 or YP_006780507.1 or (YP_006776999.1 and YP_006778513.1) or (YP_006777257.1 and YP_006777258.1) or (YP_006776998.1 and YP_006777258.1 and YP_006777484.1) or (YP_006777257.1 and YP_006777258.1 and YP_006777484.1).
- H+ [periplasm] + Indole [periplasm] ⇌ H+ [cytosol] + Indole [cytosol]. Indole transport via proton symport, reversible (periplasm), encoded by YP_006777356.1.
- Lactose [cytosol] + H+ [periplasm] → H+ [cytosol] + Lactose [periplasm]. Lactose transport via proton aniport (periplasm), encoded by YP_006778424.1 or YP_006779080.1 or YP_006779257.1 or YP_006780904.1.
- H+ [periplasm] + Lactose [periplasm] ⇌ H+ [cytosol] + Lactose [cytosol]. Lactose transport via proton symport (periplasm), encoded by YP_006780621.1.
- H+ [periplasm] + Melibiose [periplasm] → H+ [cytosol] + Melibiose [cytosol]. Melibiose transport in via symport (periplasm), encoded by YP_006781304.1.
- Melibiose [cytosol] + H+ [periplasm] → H+ [cytosol] + Melibiose [periplasm]. Melibiose transport in via antiport (periplasm), encoded by YP_006779080.1 or YP_006779257.1.
- ATP [cytosol] + H2O [cytosol] + Spermidine [periplasm] → ADP [cytosol] + H+ [cytosol] + Phosphate [cytosol] + Spermidine [cytosol]. Spermidine transport via ABC system (periplasm) (EC 3.6.3.31), encoded by (YP_006779344.1 and YP_006779345.1 and YP_006779346.1 and YP_006779347.1) or (YP_006779665.1 and YP_006779666.1 and YP_006779667.1 and YP_006779668.1).
- Spermidine [cytosol] + H+ [periplasm] → H+ [cytosol] + Spermidine [periplasm]. Spermidine transport out via proton antiport (periplasm), encoded by YP_006779138.1 and YP_006779139.1.
- ATP [cytosol] + H2O [cytosol] + L-Threonine [periplasm] → ADP [cytosol] + H+ [cytosol] + Phosphate [cytosol] + L-Threonine [cytosol]. L-threonine transport via ABC system (periplasm), encoded by YP_006777081.1 and YP_006777085.1 and YP_006777086.1 and YP_006777087.1 and YP_006777088.1.
- L-Threonine [cytosol] + H+ [periplasm] → H+ [cytosol] + L-Threonine [periplasm]. L-threonine efflux transport via proton antiport (periplasm), encoded by YP_006780131.1 or YP_006780635.1 or YP_006781594.1.
- H+ [periplasm] + L-Threonine [periplasm] ⇌ H+ [cytosol] + L-Threonine [cytosol]. L-threonine reversible transport via proton symport (periplasm), encoded by YP_006777402.1.
- Sodium [periplasm] + L-Threonine [periplasm] → Sodium [cytosol] + L-Threonine [cytosol]. L-threonine  via sodium symport (periplasm), encoded by YP_006777432.1.